Pathway: Metabolic pathways - Comamonas sediminis (part 7 of 8)
KEGG pathway csen01100
Organism: Comamonas sediminis (Prokaryotes > Bacteria > Betaproteobacteria > Comamonas)
Derived from the reference map by orthology, which does not show that the pathway is active here.

Further reactions:
  CMP <=> Cytidine. CMP + H2O <=> Cytidine + Orthophosphate (R00511, EC 3.1.3.5). Catalysed by 5'-nucleotidase: ACQYWY_19510; 5'/3'-nucleotidase: surE; 5'-nucleotidase / UDP-sugar diphosphatase: ACQYWY_19715.
  Uracil <=> Cytosine. Cytosine + H2O <=> Uracil + Ammonia (R00974, EC 3.5.4.1). Catalysed by cytosine/creatinine deaminase: ACQYWY_04020.
  Cytidine <=> Cytosine. Cytidine + Orthophosphate <=> Cytosine + alpha-D-Ribose 1-phosphate (R02296, EC 2.4.2.2). Catalysed by purine/pyrimidine-nucleoside phosphorylase: ACQYWY_05395.
  dCTP <=> dUTP. dCTP + H2O <=> dUTP + Ammonia (R02325, EC 3.5.4.13). Catalysed by dCTP deaminase: dcd (ACQYWY_22200).
  dUDP <=> dUMP. ATP + dUMP <=> ADP + dUDP (R02098, EC 2.7.4.9). Catalysed by dTMP kinase: tmk.
  L-Serine <=> Dehydroalanine. L-Serine <=> Dehydroalanine + H2O (R00590, EC 4.3.1.17). Catalysed by L-serine dehydratase: ACQYWY_15725; L-serine/L-threonine ammonia-lyase: ACQYWY_00350.
  L-Serine <=> 5,10-Methylenetetrahydromethanopterin. L-Serine + 5,6,7,8-Tetrahydromethanopterin <=> 5,10-Methylenetetrahydromethanopterin + Glycine + H2O (R09099, EC 2.1.2.1). Catalysed by glycine hydroxymethyltransferase: glyA.
  D-Glycerate <=> 2-Hydroxy-3-oxopropanoate. D-Glycerate + NAD+ <=> 2-Hydroxy-3-oxopropanoate + NADH + H+ (R01745, EC 1.1.1.60). Catalysed by 2-hydroxy-3-oxopropionate reductase: glxR (ACQYWY_19545).
  D-Glycerate <=> 2-Hydroxy-3-oxopropanoate. D-Glycerate + NADP+ <=> 2-Hydroxy-3-oxopropanoate + NADPH + H+ (R01747, EC 1.1.1.60). Catalysed by 2-hydroxy-3-oxopropionate reductase: glxR.
  N-Acetyl-D-glucosamine <=> N-Acetyl-alpha-D-glucosamine 1-phosphate. N-Acetyl-D-glucosamine + ATP <=> N-Acetyl-alpha-D-glucosamine 1-phosphate + ADP (R08968, EC 2.7.1.162, 2.7.1.-). Catalysed by N-acetylmuramate 1-kinase: ACQYWY_16220.
  Chitobiose <=> N-Acetyl-D-glucosamine. Chitobiose + H2O <=> 2 N-Acetyl-D-glucosamine (R00022, EC 3.2.1.52). Catalysed by beta-N-acetylhexosaminidase: nagZ (ACQYWY_21060).
  Uroporphyrinogen I <=> Coproporphyrinogen I. Uroporphyrinogen I <=> Coproporphyrinogen I + 4 CO2 (R04972, EC 4.1.1.37). Catalysed by uroporphyrinogen decarboxylase: hemE.
  Protoporphyrin <=> Magnesium protoporphyrin. ATP + Protoporphyrin + Magnesium cation + H2O <=> ADP + Orthophosphate + Magnesium protoporphyrin + 2 H+ (R03877, EC 6.6.1.1). Catalysed by magnesium chelatase subunit I: ACQYWY_06155.
  Heme <=> Heme O. Heme + H2O + trans,trans-Farnesyl diphosphate <=> Heme O + Diphosphate (R07411, EC 2.5.1.141). Catalysed by heme o synthase: cyoE (ACQYWY_20590).
  Heme O <=> Heme A. Heme O + H2O + 2 Acceptor <=> Heme A + 2 Reduced acceptor (R07412, EC 1.17.99.9). Catalysed by heme a synthase: ACQYWY_20585.
  L-Proline <=> Hydroxyproline. L-Proline + 2-Oxoglutarate + Oxygen <=> Hydroxyproline + Succinate + CO2 (R01252, EC 1.14.11.2). Catalysed by prolyl 4-hydroxylase: ACQYWY_10235.
  Hydroxyproline <=> L-1-Pyrroline-3-hydroxy-5-carboxylate. Hydroxyproline + NAD+ <=> L-1-Pyrroline-3-hydroxy-5-carboxylate + NADH + H+ (R03291, EC 1.5.1.2). Catalysed by pyrroline-5-carboxylate reductase: proC.
  Hydroxyproline <=> L-1-Pyrroline-3-hydroxy-5-carboxylate. Hydroxyproline + NADP+ <=> L-1-Pyrroline-3-hydroxy-5-carboxylate + NADPH + H+ (R03293, EC 1.5.1.2). Catalysed by pyrroline-5-carboxylate reductase: proC.
  alpha-D-Ribose 1-phosphate <=> D-Ribose 5-phosphate (R01057, EC 5.4.2.2). Catalysed by phosphomannomutase / phosphoglucomutase: ACQYWY_04305.
  UMP <=> UTP. UTP + H2O <=> UMP + Diphosphate (R00662, EC 3.6.1.-). Catalysed by nucleoside triphosphate pyrophosphatase: ACQYWY_03205; UTP pyrophosphatase: ACQYWY_22110.
  UMP <=> Uridine. UMP + H2O <=> Uridine + Orthophosphate (R00963, EC 3.1.3.5). Catalysed by 5'-nucleotidase: ACQYWY_19510; 5'/3'-nucleotidase: surE; 5'-nucleotidase / UDP-sugar diphosphatase: ACQYWY_19715.
  UMP <=> Uracil. UMP + Diphosphate <=> Uracil + 5-Phospho-alpha-D-ribose 1-diphosphate (R00966, EC 2.4.2.9). Catalysed by uracil phosphoribosyltransferase: upp (ACQYWY_03155).
  Riboflavin <=> FMN. FMN + H2O <=> Riboflavin + Orthophosphate (R00548, EC 3.1.3.102). Catalysed by FMN hydrolase / 5-amino-6-(5-phospho-D-ribitylamino)uracil phosphatase: ACQYWY_21450.
  Thiamin diphosphate <=> Thiamin monophosphate. Thiamin diphosphate + H2O <=> Thiamin monophosphate + Orthophosphate (R00615, EC 3.6.1.-). Catalysed by ribosome biogenesis GTPase / thiamine phosphate phosphatase: rsgA.
  Thiamin diphosphate <=> Thiamin triphosphate. Thiamin diphosphate + ADP <=> Thiamin triphosphate + AMP (R11319, EC 2.7.4.3). Catalysed by adenylate kinase: adk.
  Inositol 1-phosphate <=> myo-Inositol. Inositol 1-phosphate + H2O <=> myo-Inositol + Orthophosphate (R01185, EC 3.1.3.25). Catalysed by myo-inositol-1(or 4)-monophosphatase: ACQYWY_23045.
  Menaquinone <=> Menaquinol. Menaquinone + H+ + NADH <=> Menaquinol + NAD+ (R02964, EC 1.6.5.2). Catalysed by NAD(P)H dehydrogenase (quinone): wrbA (ACQYWY_05615).
  4-Hydroxybenzoate <=> 4-Hydroxybenzaldehyde. 4-Hydroxybenzaldehyde + NAD+ + H2O <=> 4-Hydroxybenzoate + NADH + H+ (R01293, EC 1.2.1.28). Catalysed by benzaldehyde dehydrogenase (NAD): ACQYWY_15690.
  3,4-Dihydroxybenzoate <=> 4-Carboxy-2-hydroxymuconate semialdehyde. 3,4-Dihydroxybenzoate + Oxygen <=> 4-Carboxy-2-hydroxymuconate semialdehyde (R01632, EC 1.13.11.8). Catalysed by protocatechuate 4,5-dioxygenase, alpha chain: ligA (ACQYWY_01435); protocatechuate 4,5-dioxygenase, beta chain: ACQYWY_01440.
  2-Polyprenyl-6-methoxy-1,4-benzoquinone <=> 2-Polyprenyl-3-methyl-6-methoxy-1,4-benzoquinone. 2-Polyprenyl-6-methoxy-1,4-benzoquinone + S-Adenosyl-L-methionine <=> 2-Polyprenyl-3-methyl-6-methoxy-1,4-benzoquinone + S-Adenosyl-L-homocysteine (R08774). Catalysed by demethylmenaquinone methyltransferase / 2-methoxy-6-polyprenyl-1,4-benzoquinol methylase: ubiE.
  2-Polyprenyl-3-methyl-6-methoxy-1,4-benzoquinone <=> 2-Polyprenyl-3-methyl-5-hydroxy-6-methoxy-1,4-benzoquinone. 2-Polyprenyl-3-methyl-6-methoxy-1,4-benzoquinone + Reduced acceptor + Oxygen <=> 2-Polyprenyl-3-methyl-5-hydroxy-6-methoxy-1,4-benzoquinone + Acceptor + H2O (R08775, EC 1.14.13.-). Catalysed by 3-demethoxyubiquinol 3-hydroxylase: coq7.
  Links Ubiquinol and Ubiquinone. 2 Ubiquinol + Oxygen + 4 H+ <=> 2 Ubiquinone + 2 H2O + 4 H+ (R11325, EC 7.1.1.7). Catalysed by cytochrome bd ubiquinol oxidase subunit I: ACQYWY_04765; cytochrome bd ubiquinol oxidase subunit II: cydB (ACQYWY_04770).
  Links Ubiquinol and Ubiquinone. 2 Ubiquinol + Oxygen + 8 H+ <=> 2 Ubiquinone + 2 H2O + 8 H+ (R11335, EC 7.1.1.3). Catalysed by cytochrome o ubiquinol oxidase subunit II: cyoA (ACQYWY_00215); cytochrome o ubiquinol oxidase subunit I: cyoB (ACQYWY_00210).
  meso-2,6-Diaminoheptanedioate <=> UDP-N-acetylmuramoyl-L-alanyl-gamma-D-glutamyl-meso-2,6-diaminopimelate. ATP + UDP-N-acetylmuramoyl-L-alanyl-D-glutamate + meso-2,6-Diaminoheptanedioate <=> ADP + Orthophosphate + UDP-N-acetylmuramoyl-L-alanyl-gamma-D-glutamyl-meso-2,6-diaminopimelate (R02788, EC 6.3.2.13). Catalysed by UDP-N-acetylmuramoyl-L-alanyl-D-glutamate--2,6-diaminopimelate ligase: ACQYWY_11945.
  UDP-N-acetylmuramoyl-L-alanyl-gamma-D-glutamyl-meso-2,6-diaminopimelate <=> UDP-N-acetylmuramoyl-L-alanyl-D-glutamyl-6-carboxy-L-lysyl-D-alanyl-D-alanine. ATP + UDP-N-acetylmuramoyl-L-alanyl-gamma-D-glutamyl-meso-2,6-diaminopimelate + D-Alanyl-D-alanine <=> ADP + Orthophosphate + UDP-N-acetylmuramoyl-L-alanyl-D-glutamyl-6-carboxy-L-lysyl-D-alanyl-D-alanine (R04617, EC 6.3.2.10). Catalysed by UDP-N-acetylmuramoyl-tripeptide--D-alanyl-D-alanine ligase: ACQYWY_11940.
  UDP-N-acetylmuramoyl-L-alanyl-D-glutamyl-6-carboxy-L-lysyl-D-alanyl-D-alanine <=> Undecaprenyl-diphospho-N-acetylmuramoyl-L-alanyl-D-glutamyl-meso-2,6-diaminopimeloyl-D-alanyl-D-alanine. UDP-N-acetylmuramoyl-L-alanyl-D-glutamyl-6-carboxy-L-lysyl-D-alanyl-D-alanine + di-trans,poly-cis-Undecaprenyl phosphate <=> UMP + Undecaprenyl-diphospho-N-acetylmuramoyl-L-alanyl-D-glutamyl-meso-2,6-diaminopimeloyl-D-alanyl-D-alanine (R05630, EC 2.7.8.13). Catalysed by phospho-N-acetylmuramoyl-pentapeptide-transferase: mraY (ACQYWY_11935).
  Undecaprenyl-diphospho-N-acetylmuramoyl-L-alanyl-D-glutamyl-meso-2,6-diaminopimeloyl-D-alanyl-D-alanine <=> Undecaprenyl-diphospho-N-acetylmuramoyl-(N-acetylglucosamine)-L-alanyl-D-glutamyl-meso-2,6-diaminopimeloyl-D-alanyl-D-alanine. Undecaprenyl-diphospho-N-acetylmuramoyl-L-alanyl-D-glutamyl-meso-2,6-diaminopimeloyl-D-alanyl-D-alanine + UDP-N-acetyl-alpha-D-glucosamine <=> Undecaprenyl-diphospho-N-acetylmuramoyl-(N-acetylglucosamine)-L-alanyl-D-glutamyl-meso-2,6-diaminopimeloyl-D-alanyl-D-alanine + UDP (R05032, EC 2.4.1.227). Catalysed by UDP-N-acetylglucosamine--N-acetylmuramyl-(pentapeptide) pyrophosphoryl-undecaprenol N-acetylglucosamine transferase: murG (ACQYWY_11920).
  UDP-glucose <=> alpha,alpha'-Trehalose 6-phosphate. UDP-glucose + alpha-D-Glucose 6-phosphate <=> UDP + alpha,alpha'-Trehalose 6-phosphate (R02737, EC 2.4.1.15). Catalysed by trehalose 6-phosphate synthase: ACQYWY_01215.
  alpha,alpha'-Trehalose 6-phosphate <=> alpha,alpha-Trehalose. alpha,alpha'-Trehalose 6-phosphate + H2O <=> alpha,alpha-Trehalose + Orthophosphate (R02778, EC 3.1.3.12). Catalysed by trehalose 6-phosphate phosphatase: otsB (ACQYWY_01220).
  D-Glucuronolactone <=> D-Glucarate. D-Glucuronolactone + NAD+ + 2 H2O <=> D-Glucarate + NADH + H+ (R02957, EC 1.2.1.3). Catalysed by aldehyde dehydrogenase (NAD+): ACQYWY_04070.
  D-Glucarate <=> 5-Dehydro-4-deoxy-D-glucarate. D-Glucarate <=> 5-Dehydro-4-deoxy-D-glucarate + H2O (R02752, EC 4.2.1.40). Catalysed by glucarate dehydratase: gudD (ACQYWY_06460), ACQYWY_13445.
  5-Dehydro-4-deoxy-D-glucarate <=> 2,5-Dioxopentanoate. 5-Dehydro-4-deoxy-D-glucarate <=> 2,5-Dioxopentanoate + H2O + CO2 (R02279, EC 4.2.1.41). Catalysed by 5-dehydro-4-deoxyglucarate dehydratase: kdgD (ACQYWY_13495).
  2,5-Dioxopentanoate <=> 2-Oxoglutarate. 2,5-Dioxopentanoate + NAD+ + H2O <=> 2-Oxoglutarate + NADH + H+ (R11768, EC 1.2.1.-). Catalysed by alpha-ketoglutaric semialdehyde dehydrogenase: ACQYWY_13505, ACQYWY_14940.
  D-Glucarate <=> 2-Dehydro-3-deoxy-D-glucarate. D-Glucarate <=> 2-Dehydro-3-deoxy-D-glucarate + H2O (R08056, EC 4.2.1.40). Catalysed by glucarate dehydratase: gudD, ACQYWY_13445.
  O-Succinyl-L-homoserine <=> L-Homocysteine. O-Succinyl-L-homoserine + Hydrogen sulfide <=> L-Homocysteine + Succinate (R01288, EC 2.5.1.-). Catalysed by O-succinylhomoserine sulfhydrylase: ACQYWY_05360.
  Toluate <=> cis-1,2-Dihydroxy-4-methylcyclohexa-3,5-diene-1-carboxylate. Toluate + Oxygen + NADPH + H+ <=> cis-1,2-Dihydroxy-4-methylcyclohexa-3,5-diene-1-carboxylate + NADP+ (R05291, EC 1.14.12.-). Catalysed by benzoate/toluate 1,2-dioxygenase subunit alpha: ACQYWY_00850; benzoate/toluate 1,2-dioxygenase subunit beta: benB; benzoate/toluate 1,2-dioxygenase reductase component: benC.
  cis-1,2-Dihydroxy-4-methylcyclohexa-3,5-diene-1-carboxylate <=> 4-Methylcatechol. cis-1,2-Dihydroxy-4-methylcyclohexa-3,5-diene-1-carboxylate + NADP+ <=> 4-Methylcatechol + CO2 + NADPH + H+ (R05293, EC 1.3.1.67). Catalysed by dihydroxycyclohexadiene carboxylate dehydrogenase: benD.
  Indole-3-acetaldehyde <=> Indole-3-acetate. Indole-3-acetaldehyde + NAD+ + H2O <=> Indole-3-acetate + NADH + H+ (R02678, EC 1.2.1.3). Catalysed by aldehyde dehydrogenase (NAD+): ACQYWY_04070.
  (Indol-3-yl)acetamide <=> Indole-3-acetate. (Indol-3-yl)acetamide + H2O <=> Indole-3-acetate + Ammonia (R03096, EC 3.5.1.4). Catalysed by amidase: ACQYWY_00580, ACQYWY_09470, ACQYWY_15990, ACQYWY_16170, ACQYWY_19395, ACQYWY_22455.
  4-Hydroxybenzoyl-CoA <=> 4-Hydroxybenzoate. 4-Hydroxybenzoyl-CoA + H2O <=> 4-Hydroxybenzoate + CoA (R01301, EC 3.1.2.23). Catalysed by 4-hydroxybenzoyl-CoA thioesterase: ACQYWY_12725.
  L-Formylkynurenine <=> Formylanthranilate. L-Formylkynurenine + H2O <=> Formylanthranilate + L-Alanine (R03936, EC 3.7.1.3). Catalysed by kynureninase: kynU.
  Formylanthranilate <=> Anthranilate. Formylanthranilate + H2O <=> Formate + Anthranilate (R00988, EC 3.5.1.9). Catalysed by arylformamidase: kynB.
  Anthranilate <=> L-Kynurenine. L-Kynurenine + H2O <=> Anthranilate + L-Alanine (R00987, EC 3.7.1.3). Catalysed by kynureninase: kynU.
  3-Hydroxyanthranilate <=> Cinnavalininate. 2 3-Hydroxyanthranilate + 4 Oxygen <=> Cinnavalininate + 2 Superoxide + 2 Hydrogen peroxide + 2 H+ (R02670, EC 1.11.1.21, 1.11.1.6). Catalysed by catalase: ACQYWY_01130, ACQYWY_09180; catalase-peroxidase: katG.
  Nicotinate D-ribonucleotide <=> Nicotinate. Nicotinate D-ribonucleotide + Diphosphate + ADP + Orthophosphate <=> Nicotinate + 5-Phospho-alpha-D-ribose 1-diphosphate + ATP + H2O + H+ (R01724, EC 6.3.4.21). Catalysed by nicotinate phosphoribosyltransferase: pncB (ACQYWY_05275), pncB (ACQYWY_11730).
  Nicotinate D-ribonucleotide <=> Nicotinate D-ribonucleoside. Nicotinate D-ribonucleotide + H2O <=> Nicotinate D-ribonucleoside + Orthophosphate (R03346, EC 3.1.3.5). Catalysed by 5'-nucleotidase: ACQYWY_19510; 5'/3'-nucleotidase: surE; 5'-nucleotidase / UDP-sugar diphosphatase: ACQYWY_19715.
  NAD+ <=> NADP+. ATP + NAD+ <=> ADP + NADP+ (R00104, EC 2.7.1.23). Catalysed by NAD+ kinase: ACQYWY_10890.
  NAD+ <=> Nicotinamide. NAD+ + Histone N6-acetyl-L-lysine + H2O <=> Nicotinamide + Histone-L-lysine + O-Acetyl-ADP-ribose + H+ (R10633, EC 2.3.1.286). Catalysed by NAD-dependent protein deacetylase/lipoamidase: ACQYWY_03050.
  NAD+ <=> Nicotinamide. NAD+ + Protein N6-acetyl-L-lysine + H2O <=> Nicotinamide + Protein lysine + O-Acetyl-ADP-ribose + H+ (R10634, EC 2.3.1.286). Catalysed by NAD-dependent protein deacetylase/lipoamidase: ACQYWY_03050.
  NAD+ <=> NADP+. NADPH + NAD+ + H+ <=> NADP+ + NADH + H+ (R13176, EC 7.1.1.1). Catalysed by proton-translocating NAD(P)+ transhydrogenase subunit alpha: ACQYWY_14630; proton-translocating NAD(P)+ transhydrogenase subunit beta: pntB (ACQYWY_14625).
  dGDP <=> dGTP. dGTP + Pyruvate <=> dGDP + Phosphoenolpyruvate (R01858, EC 2.7.1.40). Catalysed by pyruvate kinase: pyk.
  dGDP <=> dGMP. ATP + dGMP <=> ADP + dGDP (R02090, EC 2.7.4.8). Catalysed by guanylate kinase: gmk.
  L-Alanine <=> L-Aspartate. L-Aspartate <=> L-Alanine + CO2 (R00397, EC 4.1.1.12). Catalysed by aspartate 4-decarboxylase: ACQYWY_08575.
  L-Alanine <=> D-Alanine (R00401, EC 5.1.1.1). Catalysed by alanine racemase: alr (ACQYWY_14895).
  (1R,6S)-1,6-Dihydroxycyclohexa-2,4-diene-1-carboxylate <=> Benzoate. Benzoate + NADPH + H+ + Oxygen <=> (1R,6S)-1,6-Dihydroxycyclohexa-2,4-diene-1-carboxylate + NADP+ (R05622, EC 1.14.12.10). Catalysed by benzoate/toluate 1,2-dioxygenase subunit alpha: ACQYWY_00850; benzoate/toluate 1,2-dioxygenase subunit beta: benB; benzoate/toluate 1,2-dioxygenase reductase component: benC.
  Formate <=> CO2. Formate + NAD+ <=> H+ + CO2 + NADH (R00519, EC 1.17.1.9). Catalysed by formate dehydrogenase major subunit: fdnG (ACQYWY_19930); formate dehydrogenase iron-sulfur subunit: fdxH (ACQYWY_19925); formate dehydrogenase subunit gamma: ACQYWY_19920.
  4-Guanidinobutanamide <=> 4-Guanidinobutanoate. 4-Guanidinobutanamide + H2O <=> 4-Guanidinobutanoate + Ammonia (R03180, EC 3.5.1.4). Catalysed by amidase: ACQYWY_00580, ACQYWY_09470, ACQYWY_15990, ACQYWY_16170, ACQYWY_19395, ACQYWY_22455.
  L-Arginine <=> Octopine. Octopine + H2O + Acceptor <=> L-Arginine + Pyruvate + Reduced acceptor (R12707). Catalysed by octopine oxidase subunit A: ACQYWY_16855; octopine oxidase subunit B: ACQYWY_16845.
  Indole <=> L-Tryptophan. L-Serine + Indole <=> L-Tryptophan + H2O (R00674, EC 4.2.1.20). Catalysed by tryptophan synthase alpha chain: trpA; tryptophan synthase beta chain: trpB.
  3-Dehydroshikimate <=> Shikimate. Shikimate + PQQ <=> 3-Dehydroshikimate + PQQH2 (R02415, EC 1.1.5.8). Catalysed by quinate dehydrogenase (quinone): ACQYWY_13805, ACQYWY_19190.
  Pyridoxal phosphate <=> Pyridoxamine phosphate. Pyridoxamine phosphate + H2O + Oxygen <=> Pyridoxal phosphate + Ammonia + Hydrogen peroxide (R00277, EC 1.4.3.5). Catalysed by pyridoxamine 5'-phosphate oxidase: pdxH.
  Pyridoxamine phosphate <=> Pyridoxamine. ATP + Pyridoxamine <=> ADP + Pyridoxamine phosphate (R02493, EC 2.7.1.35). Catalysed by pyridoxine kinase: pdxY.
  D-Gluconic acid <=> D-Glucono-1,5-lactone. D-Glucono-1,5-lactone + H2O <=> D-Gluconic acid (R01519, EC 3.1.1.17). Catalysed by gluconolactonase: ACQYWY_06505.
  D-Glucono-1,5-lactone <=> D-Glucose. D-Glucose + Ubiquinone <=> D-Glucono-1,5-lactone + Ubiquinol (R06620, EC 1.1.5.2). Catalysed by quinoprotein glucose dehydrogenase: ACQYWY_19445.
  D-Gluconic acid <=> 6-Phospho-D-gluconate. ATP + D-Gluconic acid <=> ADP + 6-Phospho-D-gluconate (R01737, EC 2.7.1.12). Catalysed by gluconokinase: ACQYWY_03770.
  2-Dehydro-3-deoxy-D-gluconate <=> (4S)-4,6-Dihydroxy-2,5-dioxohexanoate. 2-Dehydro-3-deoxy-D-gluconate + NAD+ <=> (4S)-4,6-Dihydroxy-2,5-dioxohexanoate + NADH + H+ (R01542, EC 1.1.1.127). Catalysed by 2-dehydro-3-deoxy-D-gluconate 5-dehydrogenase: kduD (ACQYWY_04665).
  O-Phospho-L-serine <=> L-Cysteine. O-Phospho-L-serine + Hydrogen sulfide <=> L-Cysteine + Orthophosphate (R07274, EC 2.5.1.47). Catalysed by cysteine synthase: ACQYWY_23060.
  Thiamine <=> 5-(2-Hydroxyethyl)-4-methylthiazole + 4-Amino-5-hydroxymethyl-2-methylpyrimidine. Thiamine + H2O <=> 4-Amino-5-hydroxymethyl-2-methylpyrimidine + 5-(2-Hydroxyethyl)-4-methylthiazole + H+ (R02133, EC 3.5.99.2). Catalysed by thiaminase (transcriptional activator TenA): tenA (ACQYWY_08020), ACQYWY_15275.
  4-Amino-5-aminomethyl-2-methylpyrimidine <=> 4-Amino-5-hydroxymethyl-2-methylpyrimidine. 4-Amino-5-aminomethyl-2-methylpyrimidine + H2O <=> 4-Amino-5-hydroxymethyl-2-methylpyrimidine + Ammonia (R09993, EC 3.5.99.2). Catalysed by thiaminase (transcriptional activator TenA): tenA, ACQYWY_15275.
  Thymine <=> Thymidine. Thymidine + Orthophosphate <=> Thymine + 2-Deoxy-D-ribose 1-phosphate (R01570, EC 2.4.2.2). Catalysed by purine/pyrimidine-nucleoside phosphorylase: ACQYWY_05395.
  dTTP <=> dTMP. dTTP + H2O <=> dTMP + Diphosphate (R11323, EC 3.6.1.-). Catalysed by nucleoside triphosphate pyrophosphatase: ACQYWY_03205.
  Thymidine <=> dTMP. dTMP + H2O <=> Thymidine + Orthophosphate (R01569, EC 3.1.3.5). Catalysed by 5'-nucleotidase: ACQYWY_19510; 5'/3'-nucleotidase: surE; 5'-nucleotidase / UDP-sugar diphosphatase: ACQYWY_19715.
  Pimeloyl-CoA <=> 6-Carboxyhex-2-enoyl-CoA. Pimeloyl-CoA + NAD+ <=> 6-Carboxyhex-2-enoyl-CoA + NADH + H+ (R05311, EC 1.3.1.62). Catalysed by pimeloyl-CoA dehydrogenase large subunit: ACQYWY_10540; pimeloyl-CoA dehydrogenase small subunit: ACQYWY_10535.
  3-Hydroxypimeloyl-CoA <=> 3-Oxopimeloyl-CoA. 3-Hydroxypimeloyl-CoA + NAD+ <=> 3-Oxopimeloyl-CoA + NADH + H+ (R05305, EC 1.1.1.35). Catalysed by 3-hydroxyacyl-CoA dehydrogenase: ACQYWY_00730, ACQYWY_10550, ACQYWY_12465.
  3-Oxopimeloyl-CoA <=> Glutaryl-CoA. 3-Oxopimeloyl-CoA + CoA <=> Glutaryl-CoA + Acetyl-CoA (R05586, EC 2.3.1.16). Catalysed by acetyl-CoA acyltransferase: ACQYWY_00735, ACQYWY_04995, ACQYWY_10545, ACQYWY_12455, ACQYWY_13245.
  Biotin <=> Biotinyl-5'-AMP. ATP + Biotin <=> Diphosphate + Biotinyl-5'-AMP (R01074, EC 6.3.4.15). Catalysed by BirA family transcriptional regulator, biotin operon repressor / biotin---[acetyl-CoA-carboxylase] ligase: ACQYWY_17075.
  Biotinyl-5'-AMP <=> Holo-[carboxylase]. Biotinyl-5'-AMP + Apo-[carboxylase] <=> AMP + Holo-[carboxylase] (R05145, EC 6.3.4.15). Catalysed by BirA family transcriptional regulator, biotin operon repressor / biotin---[acetyl-CoA-carboxylase] ligase: ACQYWY_17075.
  (S)-Allantoin <=> (R)(-)-Allantoin (R03925, EC 5.1.99.3). Catalysed by allantoin racemase: ACQYWY_00145.
  Allantoate <=> (S)-Ureidoglycine. Allantoate + H2O <=> (S)-Ureidoglycine + Ammonia + CO2 (R02423, EC 3.5.3.9). Catalysed by allantoate deiminase: uraD (ACQYWY_08990).
  (S)-Ureidoglycolate <=> Urea. (S)-Ureidoglycolate <=> Glyoxylate + Urea (R00776, EC 4.3.2.3). Catalysed by ureidoglycolate lyase: ACQYWY_16175.
  Urea <=> HCO3-. Urea + 2 H2O <=> HCO3- + 2 Ammonia (R13420, EC 3.5.1.5). Catalysed by urease subunit alpha: ureC (ACQYWY_20620); urease subunit beta: ACQYWY_20615; urease subunit gamma: ACQYWY_20605.
  HCO3- <=> CO2. HCO3- + H+ <=> CO2 + H2O (R10092, EC 4.2.1.1). Catalysed by carbonic anhydrase: can (ACQYWY_13555).
  Tetrahydrobiopterin <=> 4a-Hydroxytetrahydrobiopterin. L-Phenylalanine + Tetrahydrobiopterin + Oxygen <=> L-Tyrosine + 4a-Hydroxytetrahydrobiopterin (R07211, EC 1.14.16.1). Catalysed by phenylalanine-4-hydroxylase: phhA.
  4a-Hydroxytetrahydrobiopterin <=> Dihydrobiopterin. 4a-Hydroxytetrahydrobiopterin <=> Dihydrobiopterin + H2O (R04734, EC 4.2.1.96). Catalysed by 4a-hydroxytetrahydrobiopterin dehydratase: ACQYWY_10420.
  Tetrahydrobiopterin <=> 7,8-Dihydrobiopterin. Tetrahydrobiopterin + NADP+ <=> 7,8-Dihydrobiopterin + NADPH + H+ (R11765, EC 1.5.1.3). Catalysed by dihydrofolate reductase: ACQYWY_02805.
  L-Ornithine <=> L-Proline. L-Ornithine <=> L-Proline + Ammonia (R00671, EC 4.3.1.12). Catalysed by ornithine cyclodeaminase: ACQYWY_04515.
  O-Acetyl-L-serine <=> S-Sulfo-L-cysteine. O-Acetyl-L-serine + Thiosulfate <=> S-Sulfo-L-cysteine + Acetate (R03132, EC 2.5.1.144). Catalysed by S-sulfo-L-cysteine synthase (O-acetyl-L-serine-dependent): cysM (ACQYWY_07900).
  Reduced FMN <=> FMN. Reduced FMN + NADP+ <=> FMN + NADPH + H+ (R05706, EC 1.5.1.38). Catalysed by FMN reductase: ACQYWY_17690.
  Reduced FMN <=> Dimethylbenzimidazole. Reduced FMN + Oxygen <=> Dimethylbenzimidazole + D-Erythrose 4-phosphate + H2O (R09083, EC 1.13.11.79). Catalysed by 5,6-dimethylbenzimidazole synthase: bluB (ACQYWY_08760).
  2-Hydroxy-5-carboxymethylmuconate semialdehyde <=> 5-Carboxymethyl-2-hydroxymuconate. 2-Hydroxy-5-carboxymethylmuconate semialdehyde + NADP+ + H2O <=> 5-Carboxymethyl-2-hydroxymuconate + NADPH + H+ (R04419, EC 1.1.1.312). Catalysed by 2-hydroxy-4-carboxymuconate semialdehyde hemiacetal dehydrogenase: ACQYWY_01445.
  S-(Hydroxymethyl)glutathione <=> S-Formylglutathione. S-(Hydroxymethyl)glutathione + NAD+ <=> S-Formylglutathione + NADH + H+ (R06983, EC 1.1.1.284). Catalysed by S-(hydroxymethyl)glutathione dehydrogenase / alcohol dehydrogenase: ACQYWY_11505.
  S-Formylglutathione <=> Formate. S-Formylglutathione + H2O <=> Formate + Glutathione (R00527, EC 3.1.2.12). Catalysed by S-formylglutathione hydrolase: fghA (ACQYWY_11495).
  D-Galacturonate <=> D-Galactaro-1,5-lactone. D-Galacturonate + NAD+ <=> D-Galactaro-1,5-lactone + NADH + H+ (R10841, EC 1.1.1.203). Catalysed by uronate dehydrogenase: ACQYWY_13470.
  Molybdoenzyme molybdenum cofactor <=> Guanylyl molybdenum cofactor. Molybdoenzyme molybdenum cofactor + GTP <=> Guanylyl molybdenum cofactor + Diphosphate (R11581, EC 2.7.7.77). Catalysed by molybdenum cofactor guanylyltransferase: mobA (ACQYWY_03835).
  Molybdoenzyme molybdenum cofactor <=> Cytidylyl molybdenum cofactor. Molybdoenzyme molybdenum cofactor + CTP <=> Cytidylyl molybdenum cofactor + Diphosphate (R11582, EC 2.7.7.76). Catalysed by molybdenum cofactor cytidylyltransferase: ACQYWY_00480.
  Ureidoacrylate <=> Aminoacrylate. Ureidoacrylate + H2O <=> Aminoacrylate + Carbamate (R09980, EC 3.5.1.110). Catalysed by ureidoacrylate peracid hydrolase: ACQYWY_02865.
  5-Oxoproline <=> L-Glutamate. ATP + 5-Oxoproline + 2 H2O <=> ADP + Orthophosphate + L-Glutamate (R00251, EC 3.5.2.9). Catalysed by 5-oxoprolinase (ATP-hydrolysing) subunit A: ACQYWY_15665.
  Propanoate <=> Propanoyl-CoA. ATP + Propanoate + CoA <=> ADP + Orthophosphate + Propanoyl-CoA (R00920, EC 6.2.1.13). Catalysed by acetate---CoA ligase (ADP-forming): ACQYWY_00640, ACQYWY_06060.
  Propanoate <=> Propanoyl-CoA. ATP + Propanoate + CoA <=> AMP + Diphosphate + Propanoyl-CoA (R00925, EC 6.2.1.1, 6.2.1.17). Catalysed by acetyl-CoA synthetase: acs; propionyl-CoA synthetase: ACQYWY_04185.
  myo-Inositol 4-phosphate <=> myo-Inositol. myo-Inositol 4-phosphate + H2O <=> myo-Inositol + Orthophosphate (R01186, EC 3.1.3.25). Catalysed by myo-inositol-1(or 4)-monophosphatase: ACQYWY_23045.
  4-Aminobutyraldehyde <=> 4-Aminobutanoate. 4-Aminobutyraldehyde + NADP+ + H2O <=> 4-Aminobutanoate + NADPH + H+ (R01986, EC 1.2.1.3). Catalysed by aldehyde dehydrogenase (NAD+): ACQYWY_04070.
  4-Aminobutyraldehyde <=> 4-Aminobutanoate. 4-Aminobutyraldehyde + NAD+ + H2O <=> 4-Aminobutanoate + NADH + H+ (R02549, EC 1.2.1.3). Catalysed by aldehyde dehydrogenase (NAD+): ACQYWY_04070.
  5-Hydroxy-N-formylkynurenine <=> 5-Hydroxykynurenine. 5-Hydroxy-N-formylkynurenine + H2O <=> 5-Hydroxykynurenine + Formate (R04911, EC 3.5.1.9). Catalysed by arylformamidase: kynB.
  3,4-Dihydroxymandelaldehyde <=> 3,4-Dihydroxyphenylethyleneglycol. 3,4-Dihydroxyphenylethyleneglycol + NAD+ <=> 3,4-Dihydroxymandelaldehyde + NADH + H+ (R04880, EC 1.1.1.1). Catalysed by S-(hydroxymethyl)glutathione dehydrogenase / alcohol dehydrogenase: ACQYWY_11505; alcohol dehydrogenase, propanol-preferring: ACQYWY_02715, ACQYWY_06640.
  Creatinine <=> Creatine. Creatinine + H2O <=> Creatine (R01884, EC 3.5.2.10). Catalysed by creatinine amidohydrolase: ACQYWY_12375.
  Creatinine <=> N-Methylhydantoin. Creatinine + H2O <=> N-Methylhydantoin + Ammonia (R02922, EC 3.5.4.21). Catalysed by cytosine/creatinine deaminase: ACQYWY_04020.
  N-Methylhydantoin <=> N-Carbamoylsarcosine. ATP + N-Methylhydantoin + 2 H2O <=> ADP + Orthophosphate + N-Carbamoylsarcosine (R03187, EC 3.5.2.14). Catalysed by N-methylhydantoinase A: ACQYWY_03440; N-methylhydantoinase B: ACQYWY_03435.
  L-Glutamate 5-semialdehyde <=> L-Glutamate. L-Glutamate 5-semialdehyde + NAD+ + H2O <=> L-Glutamate + NADH + H+ (R00245, EC 1.2.1.88). Catalysed by RHH-type transcriptional regulator, proline utilization regulon repressor / proline dehydrogenase / delta 1-pyrroline-5-carboxylate dehydrogenase: putA.
  Parapyruvate <=> Pyruvate. Parapyruvate <=> 2 Pyruvate (R00008, EC 4.1.3.17). Catalysed by 4-hydroxy-4-methyl-2-oxoglutarate aldolase: ligK (ACQYWY_01425), ACQYWY_06475, ACQYWY_06535.
  sn-Glycerol 3-phosphate <=> Glycerone phosphate. sn-Glycerol 3-phosphate + NAD+ <=> Glycerone phosphate + NADH + H+ (R00842, EC 1.1.1.94). Catalysed by glycerol-3-phosphate dehydrogenase (NAD(P)+): ACQYWY_20785.
  sn-Glycerol 3-phosphate <=> Glycerone phosphate. sn-Glycerol 3-phosphate + NADP+ <=> Glycerone phosphate + NADPH + H+ (R00844, EC 1.1.1.94). Catalysed by glycerol-3-phosphate dehydrogenase (NAD(P)+): ACQYWY_20785.
  sn-Glycerol 3-phosphate <=> Glycerol. ATP + Glycerol <=> ADP + sn-Glycerol 3-phosphate (R00847, EC 2.7.1.30). Catalysed by glycerol kinase: glpK (ACQYWY_12970).
  sn-Glycerol 3-phosphate <=> Glycerone phosphate. sn-Glycerol 3-phosphate + FAD <=> Glycerone phosphate + FADH2 (R00848, EC 1.1.5.3). Catalysed by glycerol-3-phosphate dehydrogenase: ACQYWY_12960.
  sn-Glycerol 3-phosphate <=> 1-Acyl-sn-glycerol 3-phosphate. Acyl phosphate + sn-Glycerol 3-phosphate <=> 1-Acyl-sn-glycerol 3-phosphate + Orthophosphate (R12241, EC 2.3.1.275). Catalysed by acyl phosphate:glycerol-3-phosphate acyltransferase: plsY (ACQYWY_02170).
  1,2-Diacyl-sn-glycerol <=> Phosphatidate. ATP + 1,2-Diacyl-sn-glycerol <=> ADP + Phosphatidate (R02240, EC 2.7.1.107). Catalysed by diacylglycerol kinase (ATP): ACQYWY_23460.
  Ethanolamine <=> Acetaldehyde. Ethanolamine <=> Acetaldehyde + Ammonia (R00749, EC 4.3.1.7). Catalysed by ethanolamine ammonia-lyase large subunit: ACQYWY_18565; ethanolamine ammonia-lyase small subunit: eutC (ACQYWY_18560).
  CDP-diacylglycerol <=> Phosphatidylglycerophosphate. CDP-diacylglycerol + sn-Glycerol 3-phosphate <=> CMP + Phosphatidylglycerophosphate (R01801, EC 2.7.8.5). Catalysed by CDP-diacylglycerol---glycerol-3-phosphate 3-phosphatidyltransferase: pgsA (ACQYWY_22750).
  Cardiolipin <=> Phosphatidylglycerol. 2 Phosphatidylglycerol <=> Cardiolipin + Glycerol (R07390, EC 2.7.8.-). Catalysed by cardiolipin synthase A/B: cls (ACQYWY_04200), ACQYWY_20150.
  Cardiolipin <=> Phosphatidylglycerol. Phosphatidylglycerol + Phosphatidylethanolamine <=> Cardiolipin + Ethanolamine (R11062, EC 2.7.8.-). Catalysed by cardiolipin synthase C: ACQYWY_21320.
  D-Glucose 6-phosphate <=> D-Fructose 6-phosphate (R00771, EC 5.3.1.9). Catalysed by glucose-6-phosphate isomerase: pgi.
  Glutathione <=> Cys-Gly. Glutathione + H2O <=> Cys-Gly + L-Glutamate (R00494, EC 3.4.19.13). Catalysed by gamma-glutamyltranspeptidase / glutathione hydrolase: ggt (ACQYWY_03320), ACQYWY_07135, ACQYWY_13055, ACQYWY_14990.
  Cys-Gly <=> Glycine + L-Cysteine. Cys-Gly + H2O <=> L-Cysteine + Glycine (R00899, EC 3.4.11.1, 3.4.11.2). Catalysed by leucyl aminopeptidase: ACQYWY_04265; aminopeptidase N: pepN (ACQYWY_02135).
  Glutathione <=> (5-L-Glutamyl)-L-amino acid. Glutathione + L-Amino acid <=> Cys-Gly + (5-L-Glutamyl)-L-amino acid (R01262, EC 2.3.2.2). Catalysed by gamma-glutamyltranspeptidase / glutathione hydrolase: ggt, ACQYWY_07135, ACQYWY_13055, ACQYWY_14990.
  Glutathione <=> R-S-Glutathione. RX + Glutathione <=> Halide + R-S-Glutathione (R03522, EC 2.5.1.18). Catalysed by glutathione S-transferase: ACQYWY_00070, ACQYWY_12350, ACQYWY_14845, gstA (ACQYWY_15870), ACQYWY_18540, ACQYWY_19535.
  R-S-Glutathione <=> R-S-Cysteinylglycine. R-S-Glutathione + H2O <=> R-S-Cysteinylglycine + L-Glutamate (R03916, EC 2.3.2.2). Catalysed by gamma-glutamyltranspeptidase / glutathione hydrolase: ggt, ACQYWY_07135, ACQYWY_13055, ACQYWY_14990.
  R-S-Cysteinylglycine <=> S-Substituted L-cysteine. R-S-Cysteinylglycine + H2O <=> S-Substituted L-cysteine + Glycine (R04951, EC 3.4.11.1, 3.4.11.2). Catalysed by leucyl aminopeptidase: ACQYWY_04265; aminopeptidase N: pepN.
  Glutathione disulfide <=> Glutathione. 2 Glutathione + NADP+ <=> Glutathione disulfide + NADPH + H+ (R00115, EC 1.8.1.7). Catalysed by glutathione reductase (NADPH): gorA (ACQYWY_17570).
  Glutathione <=> 5-Oxoproline + Cys-Gly. Glutathione <=> Cys-Gly + 5-Oxoproline (R11861, EC 4.3.2.7). Catalysed by glutathione-specific gamma-glutamylcyclotransferase: ACQYWY_03130.
  Glutathione disulfide <=> Glutathione. Hydrogen peroxide + 2 Glutathione <=> Glutathione disulfide + 2 H2O (R00274, EC 1.11.1.9). Catalysed by glutathione peroxidase: ACQYWY_14910.
  Glutathione disulfide <=> Glutathione. 2 Glutathione + ROOH <=> Glutathione disulfide + H2O + ROH (R12578, EC 1.11.1.27). Catalysed by glutaredoxin/glutathione-dependent peroxiredoxin: ACQYWY_14270.
  Nitroalkane <=> Nitrite. Ethylnitronate + Oxygen + Reduced FMN <=> Acetaldehyde + Nitrite + FMN + H2O (R00025, EC 1.13.12.16). Catalysed by nitronate monooxygenase: ACQYWY_14785, ACQYWY_22870.
